One subsystem of Ltho_smetana (saranicolesousa/S4WC), a genome-scale metabolic model of an organism or community that the file does not name: 6 reactions and 9 genes.
The model file names no subsystems; reactions are grouped by the subsystem or pathway that their identifiers have in BiGG, VMH, KEGG or MetaCyc, so a group may be only a fragment of its pathway.

- 2-phenylethanaminium + H2O + dioxygen → hydrogen peroxide + ammonium + phenylacetaldehyde in the cytosol. Phenethylamine:oxygen oxidoreductase (deaminating) (1.4.3.4|1.4.3.21), encoded by XP_002553025.1.
- H2O + NAD(1-) + phenylacetaldehyde → 2 H+ + NADH(2-) + phenylacetate in the cytosol. Phenylacetaldehyde:NAD+ oxidoreductase (1.2.1.5|1.2.1.39), encoded by XP_002554007.1 or XP_002552753.1 or XP_002551665.1 or XP_002552921.1.
- 2 H+ + NADPH(4-) + phenylacetate → H2O + NADP(3-) + phenylacetaldehyde in the cytosol. Aldehyde:NADP+ oxidoreductase (1.2.1.5), encoded by XP_002554007.1 or XP_002552753.1 or XP_002551665.1 or XP_002552921.1.
- 2-phenylacetamide + H2O → ammonium + phenylacetate in the cytosol. 2-phenylacetamide amidohydrolase (3.5.1.4), encoded by XP_002552237.1 or XP_002552433.1.
- L-glutamate + keto-phenylpyruvate ⇌ 2-oxoglutarate + L-phenylalanine zwitterion in the cytosol. L-Phenylalanine:2-oxoglutarate aminotransferase (2.6.1.1|2.6.1.5|2.6.1.9|2.6.1.57), encoded by XP_002553813.1 or XP_002555128.1.
- L-phenylalanine zwitterion + pyruvate ⇌ L-alanine zwitterion + keto-phenylpyruvate in the cytosol. L-phenylalanine:pyruvate aminotransferase (2.6.1.58), encoded by XP_002555128.1 or XP_002553813.1.

Genes: XP_002554007.1, XP_002552753.1, XP_002551665.1, XP_002552921.1, XP_002553813.1, XP_002555128.1, XP_002553025.1, XP_002552237.1, XP_002552433.1

Subsystem: Phenylalanine metabolism